AGORA2 Staphylococcus aureus subsp aureus DR10: Propanoate metabolism
Organism: Staphylococcus aureus subsp aureus DR10
5 reactions and 7 genes.

1. Acetoacetyl Coenzyme A:Acetate Coa-Transferase (AACOAT), EC 6.2.1.16
   Acetoacetate + ATP + CoA -> Acetoacetyl-CoA + AMP + Diphosphate  (cytosol)
   Genes: (ST398NM02_RS15435 or ST398NM02_RS11790 or ST398NM02_RS11550) and unknown gene
   Rhea 16120; KEGG R01357; MetaNetX MNXR95136

2. 2-Oxobutanoate formate lyase (OBTFL), EC 2.3.1.54
   2-Oxobutanoate + CoA -> Formate + Propanoyl-CoA  (cytosol)
   Genes: ST398NM02_RS11750
   MetaNetX MNXR3938

3. Phosphate acetyltransferase (PTA2), EC 2.3.1.8
   phosphate + Propanoyl-CoA -> CoA + Propanoyl phosphate  (cytosol)
   Genes: ST398NM02_RS15370
   MetaNetX MNXR4501

4. Propionate kinase (PPAKr), EC 2.7.2.1
   ADP + Propanoyl phosphate <-> ATP + Propionate  (cytosol)
   Genes: ST398NM02_RS06080
   MetaNetX MNXR4375

5. Acetate Coenzyme A Ligase (ADP-Forming) (ACCOAL), EC 6.2.1.13
   ATP + CoA + Propionate -> ADP + phosphate + Propanoyl-CoA  (cytosol)
   Genes: unknown gene and ST398NM02_RS06190
   MetaNetX MNXR95221

Genes: ST398NM02_RS15435, ST398NM02_RS11790, ST398NM02_RS11550, ST398NM02_RS06190, ST398NM02_RS11750, ST398NM02_RS06080, ST398NM02_RS15370